Shewanella_sp_S7_bc7_testmultiplegenomes (TheMEMOLab/SalmonMicrobialGenomeAtlas_SMGA): Glyoxylate and dicarboxylate metabolism
Organism: Shewanella sp. S7
7 reactions and 14 genes.

1. Formate Dehydrogenase (FDH), EC 1.2.1.2
   Formate + NAD+ → CO2 + NADH  (cytosol)
   Genes: (Shewanella_sp._S7_bc7__testmultiplegenomes.RAST.CDS.2287 or Shewanella_sp._S7_bc7__testmultiplegenomes.RAST.CDS.2698 or Shewanella_sp._S7_bc7__testmultiplegenomes.RAST.CDS.2283) or (Shewanella_sp._S7_bc7__testmultiplegenomes.RAST.CDS.2696 or Shewanella_sp._S7_bc7__testmultiplegenomes.RAST.CDS.2695) or Shewanella_sp._S7_bc7__testmultiplegenomes.RAST.CDS.2697

2. glu-L[c]:ferredoxin oxidoreductase (transaminating) (GLFRDO)
   Oxidized ferredoxin + 2 L-glutamate ⇌ 2-Oxoglutarate + Reduced ferredoxin + L-glutamine  (cytosol)
   Genes: Shewanella_sp._S7_bc7__testmultiplegenomes.RAST.CDS.1812

3. Glyoxylate synthase, reversible (GLXS)
   CoA + H+ + L-malate ⇌ Acetyl-CoA + glyoxylate + H2O  (cytosol)
   Genes: Shewanella_sp._S7_bc7__testmultiplegenomes.RAST.CDS.3948

4. Glyoxylate Oxidase (GLXO1)
   glyoxylate + H2O + NAD+ → 2 H+ + NADH + oxalate(2-)  (cytosol)
   Genes: Shewanella_sp._S7_bc7__testmultiplegenomes.RAST.CDS.2858 or Shewanella_sp._S7_bc7__testmultiplegenomes.RAST.CDS.1577

5. Phosphoglycolate Phosphatase (PGLYCP), EC 3.1.3.18
   2-phosphonatoglycolate(3-) + H2O → glycolate + phosphate  (cytosol)
   Genes: Shewanella_sp._S7_bc7__testmultiplegenomes.RAST.CDS.2252 or Shewanella_sp._S7_bc7__testmultiplegenomes.RAST.CDS.411 or Shewanella_sp._S7_bc7__testmultiplegenomes.RAST.CDS.411 or Shewanella_sp._S7_bc7__testmultiplegenomes.RAST.CDS.4352

6. tartronate semialdehyde reductase irreversible (TRSAR)
   2-Hydroxy-3-oxopropanoate + H+ + NADH → D-glycerate + NAD+  (cytosol)
   Genes: Shewanella_sp._S7_bc7__testmultiplegenomes.RAST.CDS.4364

7. tartronate semialdehyde reductase, NADP (TRSARry)
   2-Hydroxy-3-oxopropanoate + H+ + NADPH ⇌ D-glycerate + NADP+  (cytosol)
   Genes: Shewanella_sp._S7_bc7__testmultiplegenomes.RAST.CDS.4364